# Cardiolipin Biosynthesis CL(8:0/i-13:0/i-16:0/17:0) (SMP0378256)

Organism: Homo sapiens
Category: Metabolite Pathway / Metabolic

## Summary
Cardiolipin (CL) is an important component of the inner mitochondrial membrane where it constitutes about 20% of the total lipid composition. It is essential for the optimal function of numerous enzymes that are involved in mitochondrial energy metabolism (Wikipedia). Cardiolipin biosynthesis occurs mainly in the mitochondria, but there also exists an alternative synthesis route for CDP-diacylglycerol that takes place in the endoplasmic reticulum. This second route may supplement this pathway. All membrane-localized enzymes are coloured dark green in the image. First, dihydroxyacetone phosphate (or glycerone phosphate) from glycolysis is used by the cytosolic enzyme glycerol-3-phosphate dehydrogenase [NAD(+)] to synthesize sn-glycerol 3-phosphate. Second, the mitochondrial outer membrane enzyme glycerol-3-phosphate acyltransferase esterifies an acyl-group to the sn-1 position of sn-glycerol 3-phosphate to form 1-acyl-sn-glycerol 3-phosphate (lysophosphatidic acid or LPA). Third, the enzyme 1-acyl-sn-glycerol-3-phosphate acyltransferase converts LPA into phosphatidic acid (PA or 1,2-diacyl-sn-glycerol 3-phosphate) by esterifying an acyl-group to the sn-2 position of the glycerol backbone. PA is then transferred to the inner mitochondrial membrane to continue cardiolipin synthesis. Fourth, magnesium-dependent phosphatidate cytidylyltransferase catalyzes the conversion of PA into CDP-diacylglycerol. Fifth, CDP-diacylglycerol--glycerol-3-phosphate 3-phosphatidyltransferase synthesizes phosphatidylglycerophosphate (PGP). Sixth, phosphatidylglycerophosphatase and protein-tyrosine phosphatase dephosphorylates PGP to form phosphatidylglycerol (PG). Last, cardiolipin synthase catalyzes the synthesis of cardiolipin by transferring a phosphatidyl group from a second CDP-diacylglycerol to PG. It requires a divalent metal cation cofactor.

## Reactions among these elements
1. Dihydroxyacetone phosphate + NADH => Glycerol 3-phosphate + NAD; enzyme: Glycerol-3-phosphate dehydrogenase [NAD(+)], cytoplasmic (GPD1)
2. Octanoyl-CoA + Glycerol 3-phosphate => Coenzyme A + LysoPA(8:0/0:0); enzyme: Glycerol-3-phosphate acyltransferase (GPAM)
3. LysoPA(8:0/0:0) + Isotridecanoyl-CoA => Coenzyme A + PA(8:0/i-13:0); enzyme: 1-Acyl-sn-glycerol-3-phosphate acyltransferase epsilon

## Proteins
Glycerol-3-phosphate dehydrogenase [NAD(+)], cytoplasmic (GPD1, P21695); 1-Acyl-sn-glycerol-3-phosphate acyltransferase epsilon (AGPAT5, Q9NUQ2); Phosphatidate cytidylyltransferase 2 (CDS2, O95674); CDP-diacylglycerol--glycerol-3-phosphate 3-phosphatidyltransferase, mitochondrial (PGS1, Q32NB8); Phosphatidylglycerophosphatase and protein-tyrosine phosphatase 1 (PTPMT1, Q8WUK0); Cardiolipin synthase (CRLS1, Q9UJA2); Glycerol-3-phosphate acyltransferase

## Genes in the diagram
GPAM

## Metabolites
Coenzyme A; Cytidine monophosphate; Cytidine triphosphate; Dihydroxyacetone phosphate; Glycerol 3-phosphate; Hydrogen Ion; Isotridecanoyl-CoA; LysoPA(8:0/0:0); NAD; NADH; Octanoyl-CoA; PA(8:0/i-13:0); PG(16:0/16:0); Phosphate; Pyrophosphate; Water

## References
PMID 16678169, PMID 21173190, PMID 22409430, PMID 18238778, PMID 24549054, PMID 7772607, PMID 14702039, PMID 17974005